A KEGG organism pathway
Organism: Dyella sp. M7H15-1 (Prokaryotes > Bacteria > other Gammaproteobacteria > Dyella)
Genes are placed on KEGG's reference pathway by orthology. The organism may not use every step.

## Genes
  fliE (EO087_10115): flagellar hook-basal body complex protein FliE [K02408]
  fliF (EO087_10110): flagellar M-ring protein FliF [K02409]
  fliG (EO087_10105): flagellar motor switch protein FliG [K02410]
  EO087_10100: flagellar assembly protein FliH [K02411]
  EO087_10095: FliI/YscN family ATPase [K02412; EC 7.4.2.8]
  EO087_10070: flagellar hook-length control protein FliK [K02414]
  EO087_10065: hypothetical protein [K02415]
  EO087_10025: FliM/FliN family flagellar motor switch protein [K02416]
  fliN (EO087_10020): flagellar motor switch protein FliN [K02417]
  fliP (EO087_10015): flagellar biosynthesis protein FliP [K02419]
  EO087_10010: flagellar biosynthetic protein FliQ [K02420]
  fliR (EO087_10005): flagellar biosynthetic protein FliR [K02421]
  EO087_09995: flagellar biosynthesis protein FlhA [K02400]
  flhB (EO087_10000): flagellar type III secretion system protein FlhB [K02401]
  flgA (EO087_08175): flagellar basal body P-ring formation protein FlgA [K02386]
  flgB (EO087_08180): flagellar basal body rod protein FlgB [K02387]
  flgC (EO087_08185): flagellar basal body rod protein FlgC [K02388]
  flgD (EO087_08190): flagellar hook assembly protein FlgD [K02389]
  EO087_08195: flagellar hook-basal body complex protein [K02390]
  flgF (EO087_08200): flagellar basal-body rod protein FlgF [K02391]
  flgG (EO087_08205): flagellar basal-body rod protein FlgG [K02392]
  flgH (EO087_08210): flagellar basal body L-ring protein FlgH [K02393]
  EO087_08215: flagellar basal body P-ring protein FlgI [K02394]
  EO087_08220: flagellar biosynthesis protein FlgJ [K02395]
  EO087_10035: flagellar assembly peptidoglycan hydrolase FlgJ [K02395]
  flgK (EO087_08225): flagellar hook-associated protein FlgK [K02396]
  flgL (EO087_08230): flagellar hook-associated protein 3 [K02397]
  EO087_10030: Lateral flagellin [K02406]
  EO087_10085: lateral flagellar hook-associated protein 2 [K02407]
  fliS (EO087_10080): flagellar export chaperone FliS [K02422]
  motA (EO087_10055): flagellar motor stator protein MotA [K02556]
  EO087_10050: histidine kinase [K02557]
  EO087_10045: hypothetical protein [K02398]
  EO087_10040: hypothetical protein [K02399]
  rpoD (EO087_12550): RNA polymerase sigma factor RpoD [K03086]
  EO087_01465: RNA polymerase factor sigma-54 [K03092]
  EO087_10060: FliA/WhiG family RNA polymerase sigma factor [K02405]

Name of this pathway: Flagellar assembly - Dyella sp. M7H15-1
KEGG pathway dye02040
Class: Cellular Processes > Cell motility
